Reactions with no subsystem in Saccharomyces cerevisiae S288C (part 47 of 132)
Subsystem of modelSCE_Amylase (edkerk/pcSecYeastSpecies), a genome-scale metabolic model of Saccharomyces cerevisiae S288C. It holds 21266 reactions and 874 genes.

9335. r_YOR245C_subunit_degradation
   543 H2O + 543 ATP + YOR245C_subunit -> 543 H+ + 543 phosphate + 19 L-glutamate + 5 L-methionine + 21 L-alanine + 9 L-glutamine + 543 ADP + 13 L-aspartate + 26 L-glycine + 24 L-arginine + 24 L-asparagine + 30 L-serine + 7 L-cysteine + 7 L-histidine + 32 L-isoleucine + 24 L-proline + 27 L-threonine + 6 L-tryptophan + 21 L-tyrosine + 43 L-leucine + 29 L-lysine + 28 L-phenylalanine + 24 L-valine  (cytoplasm)

9336. YOR245C_COPII_TransM_ERGL1B_sec_Sec12p_Sar1p_Sec23p_Sec24p_Bet1p_Bos1p_complex Pre budding complex forming for soluble proteins (YOR245C_COPII_TransM_ERGL1B_sec_Sec12p_Sar1p_Sec23p_Sec24p_Bet1p_Bos1p_complex)
   H2O + GTP + YOR245C -> H+ + phosphate + GDP + YOR245C_COP_coated  (endoplasmic reticulum)

9337. YOR245C Mature (YOR245C_Mature)
   YOR245C -> YOR245C_mature  (Golgi)

9338. YOR270C ERAD misfold sec Kar2p complex (YOR270C_misfold_ERAD_sec_Kar2p_complex)
   21 H2O + 21 ATP + YOR270C -> 21 H+ + 21 phosphate + 21 ADP + YOR270C_misf  (endoplasmic reticulum)

9339. YOR270C_ERAD2B
   YOR270C_misf -> YOR270C_misf_G1  (endoplasmic reticulum)

9340. YOR270C_ER no real function3 (YOR270C_ERAD3B)
   YOR270C_misf_G1 -> YOR270C_misf_G2  (endoplasmic reticulum)

9341. YOR270C_ER no real function4 (YOR270C_ERAD4B)
   YOR270C_misf_G2 -> YOR270C_misf_G3  (endoplasmic reticulum)

9342. YOR270C_GPImisfoldII (YOR270C_ERAD5B)
   YOR270C_misf_G3 -> YOR270C_misf_G4  (endoplasmic reticulum)

9343. YOR270C_Survaliancecplx formation of misfoled protein_Yos9p_Hrd3p_Hrd1p_Usa1p_Der1p (YOR270C_ERADL_sec_Cue1p_Ubc6p_Ubc7p_Yos9p_Hrd1p_Hrd3p_Der1p_Usa1p_complex)
   YOR270C_misf_G4 -> YOR270C_misf_G5  (endoplasmic reticulum)

9344. YOR270C_cycle_accumulation
   YOR270C_misf -> YOR270C_misf2  (endoplasmic reticulum)

9345. YOR270C cycle accumulation sec acc kar2p complex (YOR270C_cycle_accumulation_sec_acc_Kar2p_complex)
   210 H2O + 210 ATP + YOR270C_misf2 -> 210 H+ + 210 phosphate + 210 ADP + YOR270C_misfolding_acc  (endoplasmic reticulum)

9346. YOR270C ERAD sec Dsk2p Rad23p Uba1p complex (YOR270C_ERAD7C_sec_Dsk2p_Rad23p_Uba1p_complex)
   YOR270C_misf_G6 -> YOR270C_misfolding  (cytoplasm)

9347. YOR270C_degradation_misfolding_c
   YOR270C_misfolding -> YOR270C_subunit  (cytoplasm)

9348. r_YOR270C_subunit_degradation
   1092 H2O + 1092 ATP + YOR270C_subunit -> 1092 H+ + 1092 phosphate + 53 L-glutamate + 33 L-methionine + 62 L-alanine + 28 L-glutamine + 1092 ADP + 50 L-aspartate + 50 L-glycine + 31 L-arginine + 32 L-asparagine + 61 L-serine + 7 L-cysteine + 21 L-histidine + 61 L-isoleucine + 23 L-proline + 45 L-threonine + 15 L-tryptophan + 35 L-tyrosine + 87 L-leucine + 45 L-lysine + 53 L-phenylalanine + 49 L-valine  (cytoplasm)

9349. YOR270C_COPII_TransM_ERGL1B_sec_Sec12p_Sar1p_Sec23p_Sec24p_Bet1p_Bos1p_complex Pre budding complex forming for soluble proteins (YOR270C_COPII_TransM_ERGL1B_sec_Sec12p_Sar1p_Sec23p_Sec24p_Bet1p_Bos1p_complex)
   H2O + GTP + YOR270C -> H+ + phosphate + GDP + YOR270C_COP_coated  (endoplasmic reticulum)

9350. YOR270C Mature (YOR270C_Mature)
   YOR270C -> YOR270C_mature  (Golgi)

9351. YOR273C ERAD misfold sec Kar2p complex (YOR273C_misfold_ERAD_sec_Kar2p_complex)
   17 H2O + 17 ATP + YOR273C -> 17 H+ + 17 phosphate + 17 ADP + YOR273C_misf  (endoplasmic reticulum)

9352. YOR273C_ERAD2B
   YOR273C_misf -> YOR273C_misf_G1  (endoplasmic reticulum)

9353. YOR273C_ER no real function3 (YOR273C_ERAD3B)
   YOR273C_misf_G1 -> YOR273C_misf_G2  (endoplasmic reticulum)

9354. YOR273C_ER no real function4 (YOR273C_ERAD4B)
   YOR273C_misf_G2 -> YOR273C_misf_G3  (endoplasmic reticulum)

9355. YOR273C_GPImisfoldII (YOR273C_ERAD5B)
   YOR273C_misf_G3 -> YOR273C_misf_G4  (endoplasmic reticulum)

9356. YOR273C_Survaliancecplx formation of misfoled protein_Yos9p_Hrd3p_Hrd1p_Usa1p_Der1p (YOR273C_ERADL_sec_Cue1p_Ubc6p_Ubc7p_Yos9p_Hrd1p_Hrd3p_Der1p_Usa1p_complex)
   YOR273C_misf_G4 -> YOR273C_misf_G5  (endoplasmic reticulum)

9357. YOR273C_cycle_accumulation
   YOR273C_misf -> YOR273C_misf2  (endoplasmic reticulum)

9358. YOR273C cycle accumulation sec acc kar2p complex (YOR273C_cycle_accumulation_sec_acc_Kar2p_complex)
   170 H2O + 170 ATP + YOR273C_misf2 -> 170 H+ + 170 phosphate + 170 ADP + YOR273C_misfolding_acc  (endoplasmic reticulum)

9359. YOR273C ERAD sec Dsk2p Rad23p Uba1p complex (YOR273C_ERAD7C_sec_Dsk2p_Rad23p_Uba1p_complex)
   YOR273C_misf_G6 -> YOR273C_misfolding  (cytoplasm)

9360. YOR273C_degradation_misfolding_c
   YOR273C_misfolding -> YOR273C_subunit  (cytoplasm)

9361. r_YOR273C_subunit_degradation
   856 H2O + 856 ATP + YOR273C_subunit -> 856 H+ + 856 phosphate + 33 L-glutamate + 25 L-methionine + 47 L-alanine + 13 L-glutamine + 856 ADP + 27 L-aspartate + 46 L-glycine + 31 L-arginine + 20 L-asparagine + 56 L-serine + 5 L-cysteine + 9 L-histidine + 38 L-isoleucine + 43 L-proline + 47 L-threonine + 13 L-tryptophan + 22 L-tyrosine + 66 L-leucine + 32 L-lysine + 39 L-phenylalanine + 48 L-valine  (cytoplasm)

9362. YOR273C_COPII_TransM_ERGL1B_sec_Sec12p_Sar1p_Sec23p_Sec24p_Bet1p_Bos1p_complex Pre budding complex forming for soluble proteins (YOR273C_COPII_TransM_ERGL1B_sec_Sec12p_Sar1p_Sec23p_Sec24p_Bet1p_Bos1p_complex)
   H2O + GTP + YOR273C -> H+ + phosphate + GDP + YOR273C_COP_coated  (endoplasmic reticulum)

9363. YOR273C Mature (YOR273C_Mature)
   YOR273C -> YOR273C_mature  (Golgi)

9364. YOR285W folding into m (YOR285W_folding_m)
   YOR285W_peptide -> YOR285W_folding  (mitochondrion)

9365. YOR285W Misfolding (YOR285W_misfold_m)
   YOR285W_folding -> YOR285W_misfolding  (mitochondrion)

9366. YOR285W Misfolding (YOR285W_degradation_misfolding_m)
   YOR285W_misfolding -> YOR285W_subunit  (mitochondrion)

9367. YOR286W folding into m (YOR286W_folding_m)
   YOR286W_peptide -> YOR286W_folding  (mitochondrion)

9368. YOR286W Misfolding (YOR286W_misfold_m)
   YOR286W_folding -> YOR286W_misfolding  (mitochondrion)

9369. YOR286W Misfolding (YOR286W_degradation_misfolding_m)
   YOR286W_misfolding -> YOR286W_subunit  (mitochondrion)

9370. YOR306C_degradation_misfolding_c
   YOR306C_misfolding -> YOR306C_subunit  (cytoplasm)

9371. r_YOR306C_subunit_degradation
   677 H2O + 677 ATP + YOR306C_subunit -> 677 H+ + 677 phosphate + 23 L-glutamate + 11 L-methionine + 30 L-alanine + 9 L-glutamine + 677 ADP + 23 L-aspartate + 44 L-glycine + 16 L-arginine + 16 L-asparagine + 52 L-serine + 14 L-cysteine + 10 L-histidine + 41 L-isoleucine + 16 L-proline + 39 L-threonine + 9 L-tryptophan + 23 L-tyrosine + 47 L-leucine + 19 L-lysine + 40 L-phenylalanine + 40 L-valine  (cytoplasm)

9372. YOR306C M8 GLNG Golgi N linked glycosylation I sec Och1p complex (YOR306C_GLNG_Golgi_N_linked_glycosylation_I_sec_Och1p_complex)
   3 GDP-alpha-D-mannose + YOR306C_M8 -> 3 GDP + YOR306C_M8_GNG_G1  (Golgi)

9373. YOR306C M8 GLNG Golgi N linked glycosylation II sec MPOLI complex (YOR306C_GLNG_Golgi_N_linked_glycosylation_II_sec_MPOLI_complex)
   27 GDP-alpha-D-mannose + YOR306C_M8_GNG_G1 -> 27 GDP + YOR306C_M8_GNG_G2  (Golgi)

9374. YOR306C M8 GLNG Golgi N linked glycosylation III sec MPoLII complex (YOR306C_GLNG_Golgi_N_linked_glycosylation_III_sec_MPoLII_complex)
   90 GDP-alpha-D-mannose + YOR306C_M8_GNG_G2 -> 90 GDP + YOR306C_M8_GNG_G3  (Golgi)

9375. YOR306C M8 GLNG Golgi N linked glycosylation II sec Mnn1p Mnn2p Mnn5p complex (YOR306C_GLNG_Golgi_N_linked_glycosylation_II_sec_Mnn1p_Mnn2p_Mnn5p_complex)
   3 GDP-alpha-D-mannose + YOR306C_M8_GNG_G3 -> 3 GDP + YOR306C_M8_GNG_G4  (Golgi)

9376. YOR306C_M8_GNG_G4 Mature (YOR306C_Mature)
   YOR306C_M8_GNG_G4 -> YOR306C_M8_GNG_G4_mature  (Golgi)

9377. YOR311C_degradation_misfolding_c
   YOR311C_misfolding -> YOR311C_subunit  (cytoplasm)

9378. r_YOR311C_subunit_degradation
   377 H2O + 377 ATP + YOR311C_subunit -> 377 H+ + 377 phosphate + 12 L-glutamate + 6 L-methionine + 19 L-alanine + 4 L-glutamine + 377 ADP + 11 L-aspartate + 16 L-glycine + 9 L-arginine + 13 L-asparagine + 26 L-serine + 2 L-cysteine + 8 L-histidine + 25 L-isoleucine + 12 L-proline + 19 L-threonine + 8 L-tryptophan + 12 L-tyrosine + 32 L-leucine + 18 L-lysine + 20 L-phenylalanine + 19 L-valine  (cytoplasm)

9379. YOR311C M8 GLNG Golgi N linked glycosylation I sec Och1p complex (YOR311C_GLNG_Golgi_N_linked_glycosylation_I_sec_Och1p_complex)
   3 GDP-alpha-D-mannose + YOR311C_M8 -> 3 GDP + YOR311C_M8_GNG_G1  (Golgi)

9380. YOR311C M8 GLNG Golgi N linked glycosylation II sec MPOLI complex (YOR311C_GLNG_Golgi_N_linked_glycosylation_II_sec_MPOLI_complex)
   27 GDP-alpha-D-mannose + YOR311C_M8_GNG_G1 -> 27 GDP + YOR311C_M8_GNG_G2  (Golgi)

9381. YOR311C M8 GLNG Golgi N linked glycosylation III sec MPoLII complex (YOR311C_GLNG_Golgi_N_linked_glycosylation_III_sec_MPoLII_complex)
   90 GDP-alpha-D-mannose + YOR311C_M8_GNG_G2 -> 90 GDP + YOR311C_M8_GNG_G3  (Golgi)

9382. YOR311C M8 GLNG Golgi N linked glycosylation II sec Mnn1p Mnn2p Mnn5p complex (YOR311C_GLNG_Golgi_N_linked_glycosylation_II_sec_Mnn1p_Mnn2p_Mnn5p_complex)
   3 GDP-alpha-D-mannose + YOR311C_M8_GNG_G3 -> 3 GDP + YOR311C_M8_GNG_G4  (Golgi)

9383. YOR311C_M8_GNG_G4 Mature (YOR311C_Mature)
   YOR311C_M8_GNG_G4 -> YOR311C_M8_GNG_G4_mature  (Golgi)

9384. YOR316C folding into m (YOR316C_folding_m)
   YOR316C_peptide -> YOR316C_folding  (mitochondrion)

9385. YOR316C Misfolding (YOR316C_misfold_m)
   YOR316C_folding -> YOR316C_misfolding  (mitochondrion)

9386. YOR316C Misfolding (YOR316C_degradation_misfolding_m)
   YOR316C_misfolding -> YOR316C_subunit  (mitochondrion)

9387. YOR321W_degradation_misfolding_c
   YOR321W_misfolding -> YOR321W_subunit  (cytoplasm)

9388. r_YOR321W_subunit_degradation
   978 H2O + 978 ATP + YOR321W_subunit -> 978 H+ + 978 phosphate + 36 L-glutamate + 23 L-methionine + 42 L-alanine + 17 L-glutamine + 978 ADP + 36 L-aspartate + 50 L-glycine + 31 L-arginine + 28 L-asparagine + 59 L-serine + 11 L-cysteine + 22 L-histidine + 47 L-isoleucine + 35 L-proline + 34 L-threonine + 25 L-tryptophan + 38 L-tyrosine + 78 L-leucine + 35 L-lysine + 49 L-phenylalanine + 58 L-valine  (cytoplasm)

9389. YOR321W M8 GLNG Golgi N linked glycosylation I sec Och1p complex (YOR321W_GLNG_Golgi_N_linked_glycosylation_I_sec_Och1p_complex)
   3 GDP-alpha-D-mannose + YOR321W_M8 -> 3 GDP + YOR321W_M8_GNG_G1  (Golgi)

9390. YOR321W M8 GLNG Golgi N linked glycosylation II sec MPOLI complex (YOR321W_GLNG_Golgi_N_linked_glycosylation_II_sec_MPOLI_complex)
   27 GDP-alpha-D-mannose + YOR321W_M8_GNG_G1 -> 27 GDP + YOR321W_M8_GNG_G2  (Golgi)

9391. YOR321W M8 GLNG Golgi N linked glycosylation III sec MPoLII complex (YOR321W_GLNG_Golgi_N_linked_glycosylation_III_sec_MPoLII_complex)
   90 GDP-alpha-D-mannose + YOR321W_M8_GNG_G2 -> 90 GDP + YOR321W_M8_GNG_G3  (Golgi)

9392. YOR321W M8 GLNG Golgi N linked glycosylation II sec Mnn1p Mnn2p Mnn5p complex (YOR321W_GLNG_Golgi_N_linked_glycosylation_II_sec_Mnn1p_Mnn2p_Mnn5p_complex)
   3 GDP-alpha-D-mannose + YOR321W_M8_GNG_G3 -> 3 GDP + YOR321W_M8_GNG_G4  (Golgi)

9393. YOR321W_M8_GNG_G4 Mature (YOR321W_Mature)
   YOR321W_M8_GNG_G4 -> YOR321W_M8_GNG_G4_mature  (Golgi)

9394. YOR323C folding into n (YOR323C_folding_n)
   YOR323C_peptide -> YOR323C_folding  (nucleus)

9395. YOR323C Misfolding (YOR323C_misfold_n)
   YOR323C_folding -> YOR323C_misfolding  (nucleus)

9396. YOR323C Misfolding (YOR323C_degradation_misfolding_n)
   YOR323C_misfolding -> YOR323C_subunit  (nucleus)

9397. YOR332W ERAD misfold sec Kar2p complex (YOR332W_misfold_ERAD_sec_Kar2p_complex)
   6 H2O + 6 ATP + YOR332W -> 6 H+ + 6 phosphate + 6 ADP + YOR332W_misf  (endoplasmic reticulum)

9398. YOR332W_ERAD2B
   YOR332W_misf -> YOR332W_misf_G1  (endoplasmic reticulum)

9399. YOR332W_ER no real function3 (YOR332W_ERAD3B)
   YOR332W_misf_G1 -> YOR332W_misf_G2  (endoplasmic reticulum)

9400. YOR332W_ER no real function4 (YOR332W_ERAD4B)
   YOR332W_misf_G2 -> YOR332W_misf_G3  (endoplasmic reticulum)

9401. YOR332W_GPImisfoldII (YOR332W_ERAD5B)
   YOR332W_misf_G3 -> YOR332W_misf_G4  (endoplasmic reticulum)

9402. YOR332W_Survaliancecplx formation of misfoled protein_Yos9p_Hrd3p_Hrd1p_Usa1p_Der1p (YOR332W_ERADL_sec_Cue1p_Ubc6p_Ubc7p_Yos9p_Hrd1p_Hrd3p_Der1p_Usa1p_complex)
   YOR332W_misf_G4 -> YOR332W_misf_G5  (endoplasmic reticulum)

9403. YOR332W_cycle_accumulation
   YOR332W_misf -> YOR332W_misf2  (endoplasmic reticulum)

9404. YOR332W cycle accumulation sec acc kar2p complex (YOR332W_cycle_accumulation_sec_acc_Kar2p_complex)
   60 H2O + 60 ATP + YOR332W_misf2 -> 60 H+ + 60 phosphate + 60 ADP + YOR332W_misfolding_acc  (endoplasmic reticulum)

9405. YOR332W ERAD sec Dsk2p Rad23p Uba1p complex (YOR332W_ERAD7C_sec_Dsk2p_Rad23p_Uba1p_complex)
   YOR332W_misf_G6 -> YOR332W_misfolding  (cytoplasm)

9406. YOR332W_degradation_misfolding_c
   YOR332W_misfolding -> YOR332W_subunit  (cytoplasm)

9407. r_YOR332W_subunit_degradation
   302 H2O + 302 ATP + YOR332W_subunit -> 302 H+ + 302 phosphate + 28 L-glutamate + 7 L-methionine + 18 L-alanine + 9 L-glutamine + 302 ADP + 13 L-aspartate + 7 L-glycine + 11 L-arginine + 16 L-asparagine + 16 L-serine + 20 L-isoleucine + 6 L-proline + 9 L-threonine + 5 L-tyrosine + 27 L-leucine + 26 L-lysine + 5 L-phenylalanine + 11 L-valine  (cytoplasm)

9408. YOR332W_s_COPII_normal_ERGL1A_sec_Sec12p_Sar1p_Sec23p_Sec24p_Erv29p_Bet1p_Bos1p_complex Pre budding complex forming for soluble proteins (YOR332W_COPII_normal_ERGL1A_sec_Sec12p_Sar1p_Sec23p_Sec24p_Erv29p_Bet1p_Bos1p_complex)
   H2O + GTP + YOR332W -> H+ + phosphate + GDP + YOR332W_COP_coated  (endoplasmic reticulum)

9409. YOR332W Mature (YOR332W_Mature)
   YOR332W -> YOR332W_mature  (Golgi)

9410. YOR334W folding into m (YOR334W_folding_m)
   YOR334W_peptide -> YOR334W_folding  (mitochondrion)

9411. YOR334W Misfolding (YOR334W_misfold_m)
   YOR334W_folding -> YOR334W_misfolding  (mitochondrion)

9412. YOR334W Misfolding (YOR334W_degradation_misfolding_m)
   YOR334W_misfolding -> YOR334W_subunit  (mitochondrion)

9413. YOR348C_degradation_misfolding_c
   YOR348C_misfolding -> YOR348C_subunit  (cytoplasm)

9414. r_YOR348C_subunit_degradation
   815 H2O + 815 ATP + YOR348C_subunit -> 815 H+ + 815 phosphate + 22 L-glutamate + 11 L-methionine + 49 L-alanine + 13 L-glutamine + 815 ADP + 26 L-aspartate + 58 L-glycine + 24 L-arginine + 25 L-asparagine + 50 L-serine + 16 L-cysteine + 12 L-histidine + 55 L-isoleucine + 26 L-proline + 37 L-threonine + 18 L-tryptophan + 22 L-tyrosine + 55 L-leucine + 25 L-lysine + 36 L-phenylalanine + 48 L-valine  (cytoplasm)

9415. YOR348C M8 GLNG Golgi N linked glycosylation I sec Och1p complex (YOR348C_GLNG_Golgi_N_linked_glycosylation_I_sec_Och1p_complex)
   2 GDP-alpha-D-mannose + YOR348C_M8 -> 2 GDP + YOR348C_M8_GNG_G1  (Golgi)

9416. YOR348C M8 GLNG Golgi N linked glycosylation II sec MPOLI complex (YOR348C_GLNG_Golgi_N_linked_glycosylation_II_sec_MPOLI_complex)
   18 GDP-alpha-D-mannose + YOR348C_M8_GNG_G1 -> 18 GDP + YOR348C_M8_GNG_G2  (Golgi)

9417. YOR348C M8 GLNG Golgi N linked glycosylation III sec MPoLII complex (YOR348C_GLNG_Golgi_N_linked_glycosylation_III_sec_MPoLII_complex)
   60 GDP-alpha-D-mannose + YOR348C_M8_GNG_G2 -> 60 GDP + YOR348C_M8_GNG_G3  (Golgi)

9418. YOR348C M8 GLNG Golgi N linked glycosylation II sec Mnn1p Mnn2p Mnn5p complex (YOR348C_GLNG_Golgi_N_linked_glycosylation_II_sec_Mnn1p_Mnn2p_Mnn5p_complex)
   2 GDP-alpha-D-mannose + YOR348C_M8_GNG_G3 -> 2 GDP + YOR348C_M8_GNG_G4  (Golgi)

9419. YOR348C_M8_GNG_G4 Mature (YOR348C_Mature)
   YOR348C_M8_GNG_G4 -> YOR348C_M8_GNG_G4_mature  (Golgi)

9420. YOR374W folding into m (YOR374W_folding_m)
   YOR374W_peptide -> YOR374W_folding  (mitochondrion)

9421. YOR374W Misfolding (YOR374W_misfold_m)
   YOR374W_folding -> YOR374W_misfolding  (mitochondrion)

9422. YOR374W Misfolding (YOR374W_degradation_misfolding_m)
   YOR374W_misfolding -> YOR374W_subunit  (mitochondrion)

9423. YOR375C folding into n (YOR375C_folding_n)
   YOR375C_peptide -> YOR375C_folding  (nucleus)

9424. YOR375C Misfolding (YOR375C_misfold_n)
   YOR375C_folding -> YOR375C_misfolding  (nucleus)

9425. YOR375C Misfolding (YOR375C_degradation_misfolding_n)
   YOR375C_misfolding -> YOR375C_subunit  (nucleus)

9426. YOR377W ERAD misfold sec Kar2p complex (YOR377W_misfold_ERAD_sec_Kar2p_complex)
   13 H2O + 13 ATP + YOR377W -> 13 H+ + 13 phosphate + 13 ADP + YOR377W_misf  (endoplasmic reticulum)

9427. YOR377W_ERAD2B
   YOR377W_misf -> YOR377W_misf_G1  (endoplasmic reticulum)

9428. YOR377W_ER no real function3 (YOR377W_ERAD3B)
   YOR377W_misf_G1 -> YOR377W_misf_G2  (endoplasmic reticulum)

9429. YOR377W_ER no real function4 (YOR377W_ERAD4B)
   YOR377W_misf_G2 -> YOR377W_misf_G3  (endoplasmic reticulum)

9430. YOR377W_GPImisfoldII (YOR377W_ERAD5B)
   YOR377W_misf_G3 -> YOR377W_misf_G4  (endoplasmic reticulum)

9431. YOR377W_Survaliancecplx formation of misfoled protein_Yos9p_Hrd3p_Hrd1p_Usa1p_Der1p (YOR377W_ERADL_sec_Cue1p_Ubc6p_Ubc7p_Yos9p_Hrd1p_Hrd3p_Der1p_Usa1p_complex)
   YOR377W_misf_G4 -> YOR377W_misf_G5  (endoplasmic reticulum)

9432. YOR377W_cycle_accumulation
   YOR377W_misf -> YOR377W_misf2  (endoplasmic reticulum)

9433. YOR377W cycle accumulation sec acc kar2p complex (YOR377W_cycle_accumulation_sec_acc_Kar2p_complex)
   130 H2O + 130 ATP + YOR377W_misf2 -> 130 H+ + 130 phosphate + 130 ADP + YOR377W_misfolding_acc  (endoplasmic reticulum)

9434. YOR377W ERAD sec Dsk2p Rad23p Uba1p complex (YOR377W_ERAD7C_sec_Dsk2p_Rad23p_Uba1p_complex)
   YOR377W_misf_G6 -> YOR377W_misfolding  (cytoplasm)

9435. YOR377W_degradation_misfolding_c
   YOR377W_misfolding -> YOR377W_subunit  (cytoplasm)

9436. r_YOR377W_subunit_degradation
   682 H2O + 682 ATP + YOR377W_subunit -> 682 H+ + 682 phosphate + 37 L-glutamate + 13 L-methionine + 17 L-alanine + 21 L-glutamine + 682 ADP + 27 L-aspartate + 27 L-glycine + 23 L-arginine + 31 L-asparagine + 34 L-serine + 14 L-cysteine + 17 L-histidine + 36 L-isoleucine + 27 L-proline + 23 L-threonine + 9 L-tryptophan + 23 L-tyrosine + 51 L-leucine + 37 L-lysine + 30 L-phenylalanine + 29 L-valine  (cytoplasm)

9437. YOR377W_s_COPII_normal_ERGL1A_sec_Sec12p_Sar1p_Sec23p_Sec24p_Erv29p_Bet1p_Bos1p_complex Pre budding complex forming for soluble proteins (YOR377W_COPII_normal_ERGL1A_sec_Sec12p_Sar1p_Sec23p_Sec24p_Erv29p_Bet1p_Bos1p_complex)
   H2O + GTP + YOR377W -> H+ + phosphate + GDP + YOR377W_COP_coated  (endoplasmic reticulum)

9438. YOR377W Mature (YOR377W_Mature)
   YOR377W -> YOR377W_mature  (Golgi)

9439. YOR377W_mature_GLER3_final demand (YOR377W_GLER3_Final_demand)
   YOR377W_mature -> YOR377W_folding  (endoplasmic reticulum)

9440. YOR381W_degradation_misfolding_c
   YOR381W_misfolding -> YOR381W_subunit  (cytoplasm)

9441. r_YOR381W_subunit_degradation
   898 H2O + 898 ATP + YOR381W_subunit -> 898 H+ + 898 phosphate + 37 L-glutamate + 17 L-methionine + 52 L-alanine + 18 L-glutamine + 898 ADP + 27 L-aspartate + 48 L-glycine + 24 L-arginine + 26 L-asparagine + 41 L-serine + 12 L-cysteine + 18 L-histidine + 44 L-isoleucine + 27 L-proline + 38 L-threonine + 11 L-tryptophan + 50 L-tyrosine + 68 L-leucine + 37 L-lysine + 43 L-phenylalanine + 54 L-valine  (cytoplasm)

9442. YOR381W M8 GLNG Golgi N linked glycosylation I sec Och1p complex (YOR381W_GLNG_Golgi_N_linked_glycosylation_I_sec_Och1p_complex)
   4 GDP-alpha-D-mannose + YOR381W_M8 -> 4 GDP + YOR381W_M8_GNG_G1  (Golgi)

9443. YOR381W M8 GLNG Golgi N linked glycosylation II sec MPOLI complex (YOR381W_GLNG_Golgi_N_linked_glycosylation_II_sec_MPOLI_complex)
   36 GDP-alpha-D-mannose + YOR381W_M8_GNG_G1 -> 36 GDP + YOR381W_M8_GNG_G2  (Golgi)

9444. YOR381W M8 GLNG Golgi N linked glycosylation III sec MPoLII complex (YOR381W_GLNG_Golgi_N_linked_glycosylation_III_sec_MPoLII_complex)
   120 GDP-alpha-D-mannose + YOR381W_M8_GNG_G2 -> 120 GDP + YOR381W_M8_GNG_G3  (Golgi)

9445. YOR381W M8 GLNG Golgi N linked glycosylation II sec Mnn1p Mnn2p Mnn5p complex (YOR381W_GLNG_Golgi_N_linked_glycosylation_II_sec_Mnn1p_Mnn2p_Mnn5p_complex)
   4 GDP-alpha-D-mannose + YOR381W_M8_GNG_G3 -> 4 GDP + YOR381W_M8_GNG_G4  (Golgi)

9446. YOR381W_M8_GNG_G4 Mature (YOR381W_Mature)
   YOR381W_M8_GNG_G4 -> YOR381W_M8_GNG_G4_mature  (Golgi)

9447. YOR384W_degradation_misfolding_c
   YOR384W_misfolding -> YOR384W_subunit  (cytoplasm)

9448. r_YOR384W_subunit_degradation
   877 H2O + 877 ATP + YOR384W_subunit -> 877 H+ + 877 phosphate + 43 L-glutamate + 15 L-methionine + 42 L-alanine + 12 L-glutamine + 877 ADP + 28 L-aspartate + 43 L-glycine + 33 L-arginine + 22 L-asparagine + 41 L-serine + 12 L-cysteine + 24 L-histidine + 50 L-isoleucine + 17 L-proline + 36 L-threonine + 21 L-tryptophan + 33 L-tyrosine + 68 L-leucine + 48 L-lysine + 43 L-phenylalanine + 45 L-valine  (cytoplasm)

9449. YOR384W M8 GLNG Golgi N linked glycosylation I sec Och1p complex (YOR384W_GLNG_Golgi_N_linked_glycosylation_I_sec_Och1p_complex)
   GDP-alpha-D-mannose + YOR384W_M8 -> GDP + YOR384W_M8_GNG_G1  (Golgi)

9450. YOR384W M8 GLNG Golgi N linked glycosylation II sec MPOLI complex (YOR384W_GLNG_Golgi_N_linked_glycosylation_II_sec_MPOLI_complex)
   9 GDP-alpha-D-mannose + YOR384W_M8_GNG_G1 -> 9 GDP + YOR384W_M8_GNG_G2  (Golgi)

9451. YOR384W M8 GLNG Golgi N linked glycosylation III sec MPoLII complex (YOR384W_GLNG_Golgi_N_linked_glycosylation_III_sec_MPoLII_complex)
   30 GDP-alpha-D-mannose + YOR384W_M8_GNG_G2 -> 30 GDP + YOR384W_M8_GNG_G3  (Golgi)

9452. YOR384W M8 GLNG Golgi N linked glycosylation II sec Mnn1p Mnn2p Mnn5p complex (YOR384W_GLNG_Golgi_N_linked_glycosylation_II_sec_Mnn1p_Mnn2p_Mnn5p_complex)
   GDP-alpha-D-mannose + YOR384W_M8_GNG_G3 -> GDP + YOR384W_M8_GNG_G4  (Golgi)

9453. YOR384W_M8_GNG_G4 Mature (YOR384W_Mature)
   YOR384W_M8_GNG_G4 -> YOR384W_M8_GNG_G4_mature  (Golgi)

9454. YPL015C folding into n (YPL015C_folding_n)
   YPL015C_peptide -> YPL015C_folding  (nucleus)

9455. YPL015C Misfolding (YPL015C_misfold_n)
   YPL015C_folding -> YPL015C_misfolding  (nucleus)

9456. YPL015C Misfolding (YPL015C_degradation_misfolding_n)
   YPL015C_misfolding -> YPL015C_subunit  (nucleus)

9457. YPL036W ERAD misfold sec Kar2p complex (YPL036W_misfold_ERAD_sec_Kar2p_complex)
   24 H2O + 24 ATP + YPL036W -> 24 H+ + 24 phosphate + 24 ADP + YPL036W_misf  (endoplasmic reticulum)

9458. YPL036W_ERAD2B
   YPL036W_misf -> YPL036W_misf_G1  (endoplasmic reticulum)

9459. YPL036W_ER no real function3 (YPL036W_ERAD3B)
   YPL036W_misf_G1 -> YPL036W_misf_G2  (endoplasmic reticulum)

9460. YPL036W_ER no real function4 (YPL036W_ERAD4B)
   YPL036W_misf_G2 -> YPL036W_misf_G3  (endoplasmic reticulum)

9461. YPL036W_GPImisfoldII (YPL036W_ERAD5B)
   YPL036W_misf_G3 -> YPL036W_misf_G4  (endoplasmic reticulum)

9462. YPL036W_Survaliancecplx formation of misfoled protein_Yos9p_Hrd3p_Hrd1p_Usa1p_Der1p (YPL036W_ERADL_sec_Cue1p_Ubc6p_Ubc7p_Yos9p_Hrd1p_Hrd3p_Der1p_Usa1p_complex)
   YPL036W_misf_G4 -> YPL036W_misf_G5  (endoplasmic reticulum)

9463. YPL036W_cycle_accumulation
   YPL036W_misf -> YPL036W_misf2  (endoplasmic reticulum)

9464. YPL036W cycle accumulation sec acc kar2p complex (YPL036W_cycle_accumulation_sec_acc_Kar2p_complex)
   240 H2O + 240 ATP + YPL036W_misf2 -> 240 H+ + 240 phosphate + 240 ADP + YPL036W_misfolding_acc  (endoplasmic reticulum)

9465. YPL036W ERAD sec Dsk2p Rad23p Uba1p complex (YPL036W_ERAD7C_sec_Dsk2p_Rad23p_Uba1p_complex)
   YPL036W_misf_G6 -> YPL036W_misfolding  (cytoplasm)

9466. YPL036W_degradation_misfolding_c
   YPL036W_misfolding -> YPL036W_subunit  (cytoplasm)

9467. r_YPL036W_subunit_degradation
   1231 H2O + 1231 ATP + YPL036W_subunit -> 1231 H+ + 1231 phosphate + 61 L-glutamate + 23 L-methionine + 103 L-alanine + 26 L-glutamine + 1231 ADP + 53 L-aspartate + 76 L-glycine + 34 L-arginine + 31 L-asparagine + 71 L-serine + 9 L-cysteine + 13 L-histidine + 69 L-isoleucine + 34 L-proline + 56 L-threonine + 15 L-tryptophan + 23 L-tyrosine + 89 L-leucine + 46 L-lysine + 37 L-phenylalanine + 79 L-valine  (cytoplasm)

9468. YPL036W_COPII_TransM_ERGL1B_sec_Sec12p_Sar1p_Sec23p_Sec24p_Bet1p_Bos1p_complex Pre budding complex forming for soluble proteins (YPL036W_COPII_TransM_ERGL1B_sec_Sec12p_Sar1p_Sec23p_Sec24p_Bet1p_Bos1p_complex)
   H2O + GTP + YPL036W -> H+ + phosphate + GDP + YPL036W_COP_coated  (endoplasmic reticulum)

9469. YPL036W Mature (YPL036W_Mature)
   YPL036W -> YPL036W_mature  (Golgi)

9470. YPL040C folding into m (YPL040C_folding_m)
   YPL040C_peptide -> YPL040C_folding  (mitochondrion)

9471. YPL040C Misfolding (YPL040C_misfold_m)
   YPL040C_folding -> YPL040C_misfolding  (mitochondrion)

9472. YPL040C Misfolding (YPL040C_degradation_misfolding_m)
   YPL040C_misfolding -> YPL040C_subunit  (mitochondrion)

9473. YPL053C_degradation_misfolding_c
   YPL053C_misfolding -> YPL053C_subunit  (cytoplasm)

9474. r_YPL053C_subunit_degradation
   552 H2O + 552 ATP + YPL053C_subunit -> 552 H+ + 552 phosphate + 34 L-glutamate + 12 L-methionine + 22 L-alanine + 17 L-glutamine + 552 ADP + 31 L-aspartate + 23 L-glycine + 16 L-arginine + 28 L-asparagine + 28 L-serine + 7 L-cysteine + 8 L-histidine + 34 L-isoleucine + 20 L-proline + 15 L-threonine + 12 L-tryptophan + 18 L-tyrosine + 22 L-leucine + 33 L-lysine + 31 L-phenylalanine + 15 L-valine  (cytoplasm)

9475. YPL053C M8 GLNG Golgi N linked glycosylation I sec Och1p complex (YPL053C_GLNG_Golgi_N_linked_glycosylation_I_sec_Och1p_complex)
   2 GDP-alpha-D-mannose + YPL053C_M8 -> 2 GDP + YPL053C_M8_GNG_G1  (Golgi)

9476. YPL053C M8 GLNG Golgi N linked glycosylation II sec MPOLI complex (YPL053C_GLNG_Golgi_N_linked_glycosylation_II_sec_MPOLI_complex)
   18 GDP-alpha-D-mannose + YPL053C_M8_GNG_G1 -> 18 GDP + YPL053C_M8_GNG_G2  (Golgi)

9477. YPL053C M8 GLNG Golgi N linked glycosylation III sec MPoLII complex (YPL053C_GLNG_Golgi_N_linked_glycosylation_III_sec_MPoLII_complex)
   60 GDP-alpha-D-mannose + YPL053C_M8_GNG_G2 -> 60 GDP + YPL053C_M8_GNG_G3  (Golgi)

9478. YPL053C M8 GLNG Golgi N linked glycosylation II sec Mnn1p Mnn2p Mnn5p complex (YPL053C_GLNG_Golgi_N_linked_glycosylation_II_sec_Mnn1p_Mnn2p_Mnn5p_complex)
   2 GDP-alpha-D-mannose + YPL053C_M8_GNG_G3 -> 2 GDP + YPL053C_M8_GNG_G4  (Golgi)

9479. YPL053C_M8_GNG_G4 Mature (YPL053C_Mature)
   YPL053C_M8_GNG_G4 -> YPL053C_M8_GNG_G4_mature  (Golgi)

9480. YPL057C ERAD misfold sec Kar2p complex (YPL057C_misfold_ERAD_sec_Kar2p_complex)
   10 H2O + 10 ATP + YPL057C -> 10 H+ + 10 phosphate + 10 ADP + YPL057C_misf  (endoplasmic reticulum)

9481. YPL057C_ERAD2B
   YPL057C_misf -> YPL057C_misf_G1  (endoplasmic reticulum)

9482. YPL057C_ER no real function3 (YPL057C_ERAD3B)
   YPL057C_misf_G1 -> YPL057C_misf_G2  (endoplasmic reticulum)

9483. YPL057C_ER no real function4 (YPL057C_ERAD4B)
   YPL057C_misf_G2 -> YPL057C_misf_G3  (endoplasmic reticulum)

9484. YPL057C_GPImisfoldII (YPL057C_ERAD5B)
   YPL057C_misf_G3 -> YPL057C_misf_G4  (endoplasmic reticulum)

9485. YPL057C_Survaliancecplx formation of misfoled protein_Yos9p_Hrd3p_Hrd1p_Usa1p_Der1p (YPL057C_ERADL_sec_Cue1p_Ubc6p_Ubc7p_Yos9p_Hrd1p_Hrd3p_Der1p_Usa1p_complex)
   YPL057C_misf_G4 -> YPL057C_misf_G5  (endoplasmic reticulum)

9486. YPL057C_cycle_accumulation
   YPL057C_misf -> YPL057C_misf2  (endoplasmic reticulum)

9487. YPL057C cycle accumulation sec acc kar2p complex (YPL057C_cycle_accumulation_sec_acc_Kar2p_complex)
   100 H2O + 100 ATP + YPL057C_misf2 -> 100 H+ + 100 phosphate + 100 ADP + YPL057C_misfolding_acc  (endoplasmic reticulum)

9488. YPL057C ERAD sec Dsk2p Rad23p Uba1p complex (YPL057C_ERAD7C_sec_Dsk2p_Rad23p_Uba1p_complex)
   YPL057C_misf_G6 -> YPL057C_misfolding  (cytoplasm)

9489. YPL057C_degradation_misfolding_c
   YPL057C_misfolding -> YPL057C_subunit  (cytoplasm)

9490. r_YPL057C_subunit_degradation
   469 H2O + 469 ATP + YPL057C_subunit -> 469 H+ + 469 phosphate + 15 L-glutamate + 7 L-methionine + 15 L-alanine + 7 L-glutamine + 469 ADP + 25 L-aspartate + 15 L-glycine + 15 L-arginine + 15 L-asparagine + 29 L-serine + 6 L-cysteine + 9 L-histidine + 24 L-isoleucine + 18 L-proline + 20 L-threonine + 9 L-tryptophan + 22 L-tyrosine + 43 L-leucine + 34 L-lysine + 21 L-phenylalanine + 13 L-valine  (cytoplasm)

9491. YPL057C_COPII_TransM_ERGL1B_sec_Sec12p_Sar1p_Sec23p_Sec24p_Bet1p_Bos1p_complex Pre budding complex forming for soluble proteins (YPL057C_COPII_TransM_ERGL1B_sec_Sec12p_Sar1p_Sec23p_Sec24p_Bet1p_Bos1p_complex)
   H2O + GTP + YPL057C -> H+ + phosphate + GDP + YPL057C_COP_coated  (endoplasmic reticulum)

9492. YPL057C Mature (YPL057C_Mature)
   YPL057C -> YPL057C_mature  (Golgi)

9493. YPL059W folding into m (YPL059W_folding_m)
   YPL059W_peptide -> YPL059W_folding  (mitochondrion)

9494. YPL059W Misfolding (YPL059W_misfold_m)
   YPL059W_folding -> YPL059W_misfolding  (mitochondrion)

9495. YPL059W Misfolding (YPL059W_degradation_misfolding_m)
   YPL059W_misfolding -> YPL059W_subunit  (mitochondrion)

9496. YPL060W_degradation_misfolding_c
   YPL060W_misfolding -> YPL060W_subunit  (cytoplasm)

9497. r_YPL060W_subunit_degradation
   536 H2O + 536 ATP + YPL060W_subunit -> 536 H+ + 536 phosphate + 24 L-glutamate + 16 L-methionine + 16 L-alanine + 11 L-glutamine + 536 ADP + 27 L-aspartate + 19 L-glycine + 24 L-arginine + 21 L-asparagine + 36 L-serine + 3 L-cysteine + 8 L-histidine + 32 L-isoleucine + 10 L-proline + 22 L-threonine + L-tryptophan + 12 L-tyrosine + 66 L-leucine + 32 L-lysine + 14 L-phenylalanine + 20 L-valine  (cytoplasm)

9498. YPL060W M8 GLNG Golgi N linked glycosylation I sec Och1p complex (YPL060W_GLNG_Golgi_N_linked_glycosylation_I_sec_Och1p_complex)
   GDP-alpha-D-mannose + YPL060W_M8 -> GDP + YPL060W_M8_GNG_G1  (Golgi)

9499. YPL060W M8 GLNG Golgi N linked glycosylation II sec MPOLI complex (YPL060W_GLNG_Golgi_N_linked_glycosylation_II_sec_MPOLI_complex)
   9 GDP-alpha-D-mannose + YPL060W_M8_GNG_G1 -> 9 GDP + YPL060W_M8_GNG_G2  (Golgi)

9500. YPL060W M8 GLNG Golgi N linked glycosylation III sec MPoLII complex (YPL060W_GLNG_Golgi_N_linked_glycosylation_III_sec_MPoLII_complex)
   30 GDP-alpha-D-mannose + YPL060W_M8_GNG_G2 -> 30 GDP + YPL060W_M8_GNG_G3  (Golgi)

9501. YPL060W M8 GLNG Golgi N linked glycosylation II sec Mnn1p Mnn2p Mnn5p complex (YPL060W_GLNG_Golgi_N_linked_glycosylation_II_sec_Mnn1p_Mnn2p_Mnn5p_complex)
   GDP-alpha-D-mannose + YPL060W_M8_GNG_G3 -> GDP + YPL060W_M8_GNG_G4  (Golgi)

9502. YPL060W_M8_GNG_G4 Mature (YPL060W_Mature)
   YPL060W_M8_GNG_G4 -> YPL060W_M8_GNG_G4_mature  (Golgi)

9503. YPL076W_GPI_the luminal part of the protein is attached to a GPI anchor via a phosphoethanolaminethe luminal part of the protein is attached to a GPI anchor via a phosphoethanolamine_GPIR_complex (YPL076W_GPIRI_sec_GPIR_complex)
   6-O-2-O-((2-aminoethyl)phosphoryl)-alpha-D-mannosyl-(1-2)-{alpha-D-mannosyl-2-O-((2-aminoethyl)phosphoryl)-(1-2)-alpha-D-mannosyl-(1-6)-2-O-((2-aminoethyl)phosphoryl)-alpha-D-mannosyl-(1-4)-alpha-D-glucosaminyl}-O-acyl-1-phosphatidyl-1D-myo-inositol + YPL076W -> H2O + YPL076W_GPI_G1  (endoplasmic reticulum)

9504. YPL076W_GPI_removal of the unsaturated acyl chain at the sn-2 position of diacylglycerol to form lyso-GPI_Per1p (YPL076W_GPIRIII_sec_Per1p_complex)
   H2O + YPL076W_GPI_G2 -> oleate + YPL076W_GPI_G3  (endoplasmic reticulum)

9505. YPL076W_GPI_C26 saturated acyl chain is transferred to the sn-2 position_Gup1p (YPL076W_GPIRIV_sec_Gup1p_complex)
   hexacosanoyl-CoA + YPL076W_GPI_G3 -> H+ + coenzyme A + YPL076W_GPI_G4  (endoplasmic reticulum)

9506. YPL076W GPI G6 ERAD sec Dsk2p Rad23p Uba1p complex (YPL076W_ERAD7C_sec_Dsk2p_Rad23p_Uba1p_complex)
   YPL076W_GPI_G6_misf_G6 -> YPL076W_misfolding  (cytoplasm)

9507. YPL076W_degradation_misfolding_c
   YPL076W_misfolding -> YPL076W_subunit  (cytoplasm)

9508. r_YPL076W_subunit_degradation
   336 H2O + 336 ATP + YPL076W_subunit -> 336 H+ + 336 phosphate + 3 L-glutamate + 4 L-methionine + 12 L-alanine + 5 L-glutamine + 336 ADP + 13 L-aspartate + 2 L-glycine + 9 L-arginine + 10 L-asparagine + 31 L-serine + 2 L-cysteine + L-histidine + 33 L-isoleucine + 11 L-proline + 22 L-threonine + 7 L-tryptophan + 13 L-tyrosine + 34 L-leucine + 14 L-lysine + 19 L-phenylalanine + 15 L-valine  (cytoplasm)

9509. YPL076W_GPI_G6 Mature (YPL076W_Mature)
   YPL076W_GPI_G6 -> YPL076W_GPI_G6_mature  (Golgi)

9510. YPL078C folding into m (YPL078C_folding_m)
   YPL078C_peptide -> YPL078C_folding  (mitochondrion)

9511. YPL078C Misfolding (YPL078C_misfold_m)
   YPL078C_folding -> YPL078C_misfolding  (mitochondrion)

9512. YPL078C Misfolding (YPL078C_degradation_misfolding_m)
   YPL078C_misfolding -> YPL078C_subunit  (mitochondrion)

9513. YPL087W ERAD misfold sec Kar2p complex (YPL087W_misfold_ERAD_sec_Kar2p_complex)
   8 H2O + 8 ATP + YPL087W -> 8 H+ + 8 phosphate + 8 ADP + YPL087W_misf  (endoplasmic reticulum)

9514. YPL087W_ERAD2B
   YPL087W_misf -> YPL087W_misf_G1  (endoplasmic reticulum)

9515. YPL087W_ER no real function3 (YPL087W_ERAD3B)
   YPL087W_misf_G1 -> YPL087W_misf_G2  (endoplasmic reticulum)

9516. YPL087W_ER no real function4 (YPL087W_ERAD4B)
   YPL087W_misf_G2 -> YPL087W_misf_G3  (endoplasmic reticulum)

9517. YPL087W_GPImisfoldII (YPL087W_ERAD5B)
   YPL087W_misf_G3 -> YPL087W_misf_G4  (endoplasmic reticulum)

9518. YPL087W sec Cue1p Ubc6p Ubc7p Hrd1p Hrd3p Der1p complex (YPL087W_ERADM_sec_Cue1p_Ubc6p_Ubc7p_Hrd1p_Hrd3p_Der1p_complex)
   YPL087W_misf_G4 -> YPL087W_misf_G5  (endoplasmic reticulum)

9519. YPL087W_ERADM2_sec_Cue1p_Ubc6p_Ubc7p_Doa10p_complex
   YPL087W_misf_G4 -> YPL087W_misf_G5  (endoplasmic reticulum)

9520. YPL087W_cycle_accumulation
   YPL087W_misf -> YPL087W_misf2  (endoplasmic reticulum)

9521. YPL087W cycle accumulation sec acc kar2p complex (YPL087W_cycle_accumulation_sec_acc_Kar2p_complex)
   80 H2O + 80 ATP + YPL087W_misf2 -> 80 H+ + 80 phosphate + 80 ADP + YPL087W_misfolding_acc  (endoplasmic reticulum)

9522. YPL087W ERAD sec Dsk2p Rad23p Uba1p complex (YPL087W_ERAD7C_sec_Dsk2p_Rad23p_Uba1p_complex)
   YPL087W_misf_G6 -> YPL087W_misfolding  (cytoplasm)

9523. YPL087W_degradation_misfolding_c
   YPL087W_misfolding -> YPL087W_subunit  (cytoplasm)

9524. r_YPL087W_subunit_degradation
   412 H2O + 412 ATP + YPL087W_subunit -> 412 H+ + 412 phosphate + 15 L-glutamate + 11 L-methionine + 10 L-alanine + 9 L-glutamine + 412 ADP + 8 L-aspartate + 19 L-glycine + 10 L-arginine + 10 L-asparagine + 19 L-serine + 4 L-cysteine + 7 L-histidine + 33 L-isoleucine + 14 L-proline + 21 L-threonine + 15 L-tryptophan + 21 L-tyrosine + 39 L-leucine + 12 L-lysine + 19 L-phenylalanine + 22 L-valine  (cytoplasm)

9525. YPL087W_COPII_TransM_ERGL1B_sec_Sec12p_Sar1p_Sec23p_Sec24p_Bet1p_Bos1p_complex Pre budding complex forming for soluble proteins (YPL087W_COPII_TransM_ERGL1B_sec_Sec12p_Sar1p_Sec23p_Sec24p_Bet1p_Bos1p_complex)
   H2O + GTP + YPL087W -> H+ + phosphate + GDP + YPL087W_COP_coated  (endoplasmic reticulum)

9526. YPL087W Mature (YPL087W_Mature)
   YPL087W -> YPL087W_mature  (Golgi)

9527. YPL091W_DSB_PDI_BIP_NEFS_complex Formation of folding complex with Kar2ATP and disulfide bond formation (YPL091W_DSB_sec_BIP_NEFS_complex)
   12.1 H2O + 12.1 ATP + YPL091W -> 12.1 H+ + 12.1 phosphate + 12.1 ADP + YPL091W_Kar2ATPcplx  (endoplasmic reticulum)

9528. YPL091W DSB ERAD sec Dsk2p Rad23p Uba1p complex (YPL091W_ERAD7C_sec_Dsk2p_Rad23p_Uba1p_complex)
   YPL091W_DSB_misf_G6 -> YPL091W_misfolding  (cytoplasm)

9529. YPL091W_degradation_misfolding_c
   YPL091W_misfolding -> YPL091W_subunit  (cytoplasm)

9530. r_YPL091W_subunit_degradation
   627 H2O + 627 ATP + YPL091W_subunit -> 627 H+ + 627 phosphate + 35 L-glutamate + 10 L-methionine + 33 L-alanine + 11 L-glutamine + 627 ADP + 24 L-aspartate + 43 L-glycine + 18 L-arginine + 28 L-asparagine + 29 L-serine + 5 L-cysteine + 15 L-histidine + 32 L-isoleucine + 14 L-proline + 26 L-threonine + 4 L-tryptophan + 19 L-tyrosine + 34 L-leucine + 42 L-lysine + 17 L-phenylalanine + 45 L-valine  (cytoplasm)

9531. YPL091W_DSB Mature (YPL091W_Mature)
   YPL091W_DSB -> YPL091W_DSB_mature  (Golgi)

9532. YPL092W ERAD misfold sec Kar2p complex (YPL092W_misfold_ERAD_sec_Kar2p_complex)
   11 H2O + 11 ATP + YPL092W -> 11 H+ + 11 phosphate + 11 ADP + YPL092W_misf  (endoplasmic reticulum)

9533. YPL092W_ERAD2B
   YPL092W_misf -> YPL092W_misf_G1  (endoplasmic reticulum)

9534. YPL092W_ER no real function3 (YPL092W_ERAD3B)
   YPL092W_misf_G1 -> YPL092W_misf_G2  (endoplasmic reticulum)

9535. YPL092W_ER no real function4 (YPL092W_ERAD4B)
   YPL092W_misf_G2 -> YPL092W_misf_G3  (endoplasmic reticulum)

9536. YPL092W_GPImisfoldII (YPL092W_ERAD5B)
   YPL092W_misf_G3 -> YPL092W_misf_G4  (endoplasmic reticulum)

9537. YPL092W_Survaliancecplx formation of misfoled protein_Yos9p_Hrd3p_Hrd1p_Usa1p_Der1p (YPL092W_ERADL_sec_Cue1p_Ubc6p_Ubc7p_Yos9p_Hrd1p_Hrd3p_Der1p_Usa1p_complex)
   YPL092W_misf_G4 -> YPL092W_misf_G5  (endoplasmic reticulum)

9538. YPL092W_cycle_accumulation
   YPL092W_misf -> YPL092W_misf2  (endoplasmic reticulum)

9539. YPL092W cycle accumulation sec acc kar2p complex (YPL092W_cycle_accumulation_sec_acc_Kar2p_complex)
   110 H2O + 110 ATP + YPL092W_misf2 -> 110 H+ + 110 phosphate + 110 ADP + YPL092W_misfolding_acc  (endoplasmic reticulum)

9540. YPL092W ERAD sec Dsk2p Rad23p Uba1p complex (YPL092W_ERAD7C_sec_Dsk2p_Rad23p_Uba1p_complex)
   YPL092W_misf_G6 -> YPL092W_misfolding  (cytoplasm)

9541. YPL092W_degradation_misfolding_c
   YPL092W_misfolding -> YPL092W_subunit  (cytoplasm)

9542. r_YPL092W_subunit_degradation
   568 H2O + 568 ATP + YPL092W_subunit -> 568 H+ + 568 phosphate + 18 L-glutamate + 18 L-methionine + 26 L-alanine + 8 L-glutamine + 568 ADP + 7 L-aspartate + 25 L-glycine + 11 L-arginine + 22 L-asparagine + 32 L-serine + 10 L-cysteine + 8 L-histidine + 42 L-isoleucine + 15 L-proline + 26 L-threonine + 11 L-tryptophan + 28 L-tyrosine + 50 L-leucine + 21 L-lysine + 30 L-phenylalanine + 30 L-valine  (cytoplasm)

9543. YPL092W_COPII_TransM_ERGL1B_sec_Sec12p_Sar1p_Sec23p_Sec24p_Bet1p_Bos1p_complex Pre budding complex forming for soluble proteins (YPL092W_COPII_TransM_ERGL1B_sec_Sec12p_Sar1p_Sec23p_Sec24p_Bet1p_Bos1p_complex)
   H2O + GTP + YPL092W -> H+ + phosphate + GDP + YPL092W_COP_coated  (endoplasmic reticulum)

9544. YPL092W Mature (YPL092W_Mature)
   YPL092W -> YPL092W_mature  (Golgi)

9545. YPL096C A ERAD misfold sec Kar2p complex (YPL096C_A_misfold_ERAD_sec_Kar2p_complex)
   2 H2O + 2 ATP + YPL096C_A -> 2 H+ + 2 phosphate + 2 ADP + YPL096C_A_misf  (endoplasmic reticulum)

9546. YPL096C_A_ERAD2B
   YPL096C_A_misf -> YPL096C_A_misf_G1  (endoplasmic reticulum)